S76_minglc_871_04-11-2021 (andreas-wagner-uzh/community-assembly-2022): Amino sugar and nucleotide sugar metabolism
Organism: an organism or community that the file does not name
4 reactions.
The model file names no subsystems; reactions are grouped by the subsystem or pathway that their identifiers have in BiGG, VMH, KEGG or MetaCyc, so a group may be only a fragment of its pathway.

1. Acetyl-CoA:D-glucosamine-6-phosphate N-acetyltransferase (R02058)
   Acetyl-CoA + gam6p => CoA + acgam6p  (cytosol)

2. UDP-4-dehydro-6-deoxy-glucose 3,5-epimerase (R08704)
   UDP-4-oxo-6-deoxy-D-glucose => UDP-4-keto-rhamnose  (cytosol)

3. Acetyl-CoA:D-glucosamine N-acetyltransferase (R01204)
   Acetyl-CoA + gam => CoA + N-Acetyl-D-glucosamine  (cytosol)

4. N-Acetyl-D-glucosamine amidohydrolase (R01200)
   H2O + N-Acetyl-D-glucosamine <=> Acetate + gam  (cytosol)